One subsystem of Lactobacillus reuteri strain KLR3005 (Tjmoutinho/Lactobacillus), a genome-scale metabolic model of Limosilactobacillus reuteri: 7 reactions and 7 genes.
The model file names no subsystems; reactions are grouped by the subsystem or pathway that their identifiers have in BiGG, VMH, KEGG or MetaCyc, so a group may be only a fragment of its pathway.

- ATP + Toxopyrimidine <=> ADP + H+ + 4-Amino-5-phosphomethyl-2-methylpyrimidine in the cytosol. ATP:4-amino-5-hydroxymethyl-2-methylpyrimidine 5-phosphotransferase (EC 2.7.1.49), encoded by 1598_._302_._peg_._1305 or 1598_._302_._peg_._1433.
- ATP + H+ + 4-Amino-5-phosphomethyl-2-methylpyrimidine <=> ADP + 4-Amino-2-methyl-5-diphosphomethylpyrimidine in the cytosol. ATP:4-amino-2-methyl-5-phosphomethylpyrimidine phosphotransferase (EC 2.7.4.7), encoded by 1598_._302_._peg_._1305 or 1598_._302_._peg_._1433.
- 4-Methyl-5--2-phosphoethyl-thiazole + 4-Amino-2-methyl-5-diphosphomethylpyrimidine <=> PPi + Thiamine phosphate in the cytosol. 2-methyl-4-amino-5-hydroxymethylpyrimidine-diphosphate:4-methyl-5-(2-phosphoethyl)-thiazole 2-methyl-4-aminopyridine-5-methenyltransferase (EC 2.5.1.3), encoded by 1598_._302_._peg_._1432.
- ATP + H+ + Thiamine phosphate <=> ADP + TPP in the cytosol. ATP:thiamin-phosphate phosphotransferase (EC 2.7.4.16), encoded by 1598_._302_._peg_._1380.
- ATP + Thiamin <=> AMP + TPP + H+ in the cytosol. ATP:thiamine diphosphotransferase (EC 2.7.6.2), encoded by 1598_._302_._peg_._1752.
- Pyruvate + H+ + Glyceraldehyde3-phosphate => CO2 + 1-deoxy-D-xylulose5-phosphate in the cytosol. 1-Deoxy-D-xylulose-5-phosphate pyruvate-lyase (carboxylating) (EC 2.2.1.7), encoded by 1598_._302_._peg_._662.
- ATP + 4-Methyl-5--2-hydroxyethyl-thiazole <=> ADP + H+ + 4-Methyl-5--2-phosphoethyl-thiazole in the cytosol. ATP:4-methyl-5-(2-hydroxyethyl)-thiazole 2-phosphotransferase (EC 2.7.1.50), encoded by 1598_._302_._peg_._1434.

Subsystem: Thiamine metabolism